# Nitrogen cycle - Shewanella bicestrii
KEGG pathway sbj01310
Organism: Shewanella bicestrii (Prokaryotes > Bacteria > other Gammaproteobacteria > Shewanella)
Projected from a reference pathway through KEGG orthologs, so not all of it need apply to this organism.
Class: Pathway map

This map is essentially the same as map00910 Nitrogen metabolism, but an emphasis here is how chemical compounds are transformed as a biogeochemical cycle and how different microorganisms are involved in specific transformation processes represented by KEGG module M numbers. They include: nitrogen fixation of converting atmospheric nitrogen to ammonia by diazotrophs, such as Rhizobium and Klebsiella, nitrification or oxidation of ammonia to nitrite and nitrate by denitrifying bacteria, such as Nitrosospira, denitrification or reduction of nitrate ultimately to molecular nitrogen by denitrifying bacteria, such as Pseudomonas, dissimilatory nitrate reduction from nitrate to ammonia by many bacteria including Enterobacteria, and annamox or anaerobic ammonium oxidation for conversion of nitrite and ammonium ion directly to molecular nitrogen by certain Planctomycetota. In the nitrogen cycle, eukaryotes are involved only in the energy-consuming assimilatory nitrate reduction. More details of organism groups responsible for each transformation step can be viewed from Taxonomy mapping.

Dissimilatory nitrate reduction, nitrate => ammonia (module M00530, partly present):
Step 1: Nitrate => Nitrite. Nitrite + Acceptor + H2O <=> Nitrate + Reduced acceptor (R00798, EC 1.7.99.-). Catalysed by nitrate reductase / nitrite oxidoreductase, alpha subunit: CF168_08830; nitrate reductase / nitrite oxidoreductase, beta subunit: narH (CF168_08825); nitrate reductase gamma subunit: narI (CF168_08815); nitrate reductase (cytochrome): CF168_03655, CF168_11230; nitrate reductase (cytochrome), electron transfer subunit: CF168_03640, CF168_11225. Alternatively: Nitrate + Hydroquinone <=> Nitrite + Quinone + H2O (R09497, EC 1.7.5.1). Catalysed by nitrate reductase / nitrite oxidoreductase, alpha subunit: CF168_08830; nitrate reductase / nitrite oxidoreductase, beta subunit: narH; nitrate reductase gamma subunit: narI. Alternatively: 2 Ferrocytochrome + Nitrate <=> 2 Ferricytochrome + Nitrite + H2O (R03071, EC 1.9.6.1). Catalysed by nitrate reductase (cytochrome): CF168_03655, CF168_11230.
Step 2: Nitrite => Ammonia. Ammonia + 2 H2O + 6 Ferricytochrome c <=> Nitrite + 6 Ferrocytochrome c + 6 H+ (R05712, EC 1.7.2.2). Catalysed by nitrite reductase (cytochrome c-552): nrfA (CF168_17510).

Further reactions:
* Nitric oxide => Nitrous oxide. 2 Nitric oxide + 2 Ferrocytochrome c + 2 H+ <=> Nitrous oxide + 2 Ferricytochrome c + H2O (R00294, EC 1.7.2.5). Catalysed by nitric oxide reductase subunit B: CF168_16560.
